One subsystem of 1348429.0 (lanl/friendlyNets), a genome-scale metabolic model of Effusibacillus lacus: 6 reactions and 8 genes.
The model file names no subsystems; reactions are grouped by the subsystem or pathway that their identifiers have in BiGG, VMH, KEGG or MetaCyc, so a group may be only a fragment of its pathway.

- Xylose <-> D-Lyxulose in the cytosol. D-xylose aldose-ketose-isomerase (EC 5.3.1.5), encoded by WP_096183742.1.
- D-Lyxulose + ATP -> D-Xylulose5-phosphate + ADP + H+ in the cytosol. ATP:D-xylulose 5-phosphotransferase (EC 2.7.1.17), encoded by WP_096183744.1.
- UTP + Glucose-1-phosphate -> PPi + UDP-glucose in the cytosol. UTP:alpha-D-glucose-1-phosphate uridylyltransferase (EC 2.7.7.9), encoded by WP_096184413.1.
- H2O + 2 NAD + UDP-glucose <-> UDPglucuronate + 2 NADH + 3 H+ in the cytosol. UDP-glucose:NAD+ 6-oxidoreductase (EC 1.1.1.22), encoded by WP_096184350.1 or WP_096180573.1.
- 2,5-Dioxopentanoate + H2O + NADP -> NADPH + 2-Oxoglutarate + 2 H+ in the cytosol. 2,5-dioxopentanoate:NADP+ 5-oxidoreductase (EC 1.2.1.26, 1.2.1.3), encoded by WP_096180279.1 or WP_096180268.1.
- L-Lyxitol + NADP <-> L-Arabinose + NADPH + H+ in the cytosol. L-Arabitol:NADP+ 1-oxidoreductase (EC 1.1.1.21), encoded by WP_096180754.1.

Subsystem: Pentose and glucuronate interconversions